One subsystem of Lahtvee2016 - Automatically generated model for S. cerevisiae - osmo400_1 (BioModels MODEL1511100012), a genome-scale metabolic model of Saccharomyces cerevisiae: 19 reactions.

- ATP + ethanolamine -> ADP + ethanolamine phosphate in the cytosol. Ethanolamine kinase (EC 2.7.1.82), no gene assigned.
- ethanolamine phosphate + CTP -> CDP-ethanolamine + diphosphate in the cytosol. Ethanolamine-phosphate cytidylyltransferase (EC 2.7.7.14), no gene assigned.
- CDP-ethanolamine + diglycerides <-> CMP + phosphatidylethanolamines in the cytosol. Choline/ethanolaminephosphotransferase 1 (EC 2.7.8.1), no gene assigned.
- S-adenosyl-L-methionine + phosphatidylethanolamines -> S-adenosyl-L-homocysteine + phosphatidyl-N-methylethanolamine in the cytosol. Phosphatidylethanolamine N-methyltransferase (EC 2.1.1.17), no gene assigned.
- S-adenosyl-L-methionine + phosphatidyl-N-methylethanolamine -> S-adenosyl-L-homocysteine + phosphatidyl-N-dimethylethanolamine in the cytosol. Methylene-fatty-acyl-phospholipid synthase (EC 2.1.1.16), no gene assigned.
- S-adenosyl-L-methionine + phosphatidyl-N-dimethylethanolamine -> S-adenosyl-L-homocysteine + phosphatidylcholines in the cytosol. Methylene-fatty-acyl-phospholipid synthase (EC 2.1.1.16), no gene assigned.
- alpha-D-glucose 6-phosphate -> 1D-myo-inositol 3-phosphate in the cytosol. Inositol-3-phosphate synthase (EC 5.5.1.4), no gene assigned.
- 1D-myo-inositol 3-phosphate + H2O -> myo-inositol + phosphate in the cytosol. Inositol monophosphatase 1 (EC 3.1.3.25), no gene assigned.
- myo-inositol + CDP-diacylglycerol -> CMP + 1-phosphatidyl-1D-myo-inositols in the cytosol. CDP-diacylglycerol--inositol 3-phosphatidyltransferase (EC 2.7.8.11), no gene assigned.
- ATP + 1-phosphatidyl-1D-myo-inositols -> ADP + 1-phosphatidyl-1D-myo-inositol 4-phosphates in the cytosol. Phosphatidylinositol 4-kinase STT4 (EC 2.7.1.67), no gene assigned.
- H2O + 1-phosphatidyl-1D-myo-inositol 4-phosphates -> phosphate + 1-phosphatidyl-1D-myo-inositols in the cytosol. Inositol-1,4,5-trisphosphate 5-phosphatase 3 (EC 3.1.3.36), no gene assigned.
- ATP + 1-phosphatidyl-1D-myo-inositol 4-phosphates -> ADP + 1-phosphatidyl-1D-myo-inositol 4,5-bisphosphates in the cytosol. Probable phosphatidylinositol-4-phosphate 5-kinase MSS4 (EC 2.7.1.68), no gene assigned.
- choline phosphate + CTP -> CDP-choline + diphosphate in the cytosol. Choline-phosphate cytidylyltransferase (EC 2.7.7.15), no gene assigned.
- CDP-choline + diglycerides -> CMP + phosphatidylcholines in the cytosol. Cholinephosphotransferase 1 (EC 2.7.8.2), no gene assigned.
- acyl-sn-glycerol 3-phosphates + acyl CoAs -> CoA + phosphatidate in the cytosol. Probable 1-acyl-sn-glycerol-3-phosphate acyltransferase (EC 2.3.1.51), no gene assigned.
- CTP + phosphatidate <-> diphosphate + CDP-diacylglycerol in the cytosol. Phosphatidate cytidylyltransferase (EC 2.7.7.41), no gene assigned.
- L-serine + CDP-diacylglycerol <-> CMP + phosphatidylserine in the cytosol. CDP-diacylglycerol--serine O-phosphatidyltransferase (EC 2.7.8.8), no gene assigned.
- phosphatidylserine -> CO2 + phosphatidylethanolamines in the cytosol. Phosphatidylserine decarboxylase proenzyme 2 (EC 4.1.1.65), no gene assigned.
- H2O + phosphatidate -> phosphate + diglycerides in the cytosol. Diacylglycerol pyrophosphate phosphatase 1 (EC 3.1.3.-), no gene assigned.

Subsystem: Phospholipid biosynthesis